Citrate cycle (TCA cycle) in Orientia tsutsugamushi
Subsystem of 784.27 (emmamglass/Bacterial_Pathogens_GENRE_Database), a genome-scale metabolic model of Orientia tsutsugamushi. It holds 12 reactions and 15 genes.
The model file names no subsystems; reactions are grouped by the subsystem or pathway that their identifiers have in BiGG, VMH, KEGG or MetaCyc, so a group may be only a fragment of its pathway.
Identifiers like ott:OTT_1956 are KEGG genes, often of other species, which seem to stand in for this genome's matching genes.

1. Complex_II, EC 1.3.5.1
   Succinate + Q ⇌ Fumarate + QH2  (cytosol)
   Genes: ott:OTT_1956 or ots:OTBS_1696 or ott:OTT_1955 or ots:OTBS_1699

2. Fumarate Hydratase, EC 4.2.1.2
   L-Malate ⇌ H2O + Fumarate  (cytosol)
   Genes: ott:OTT_0850 or ots:OTBS_0570

3. Succinate Thiokinase, EC 6.2.1.5
   ATP + CoA + Succinate ⇌ ADP + Phosphate + Succinyl-CoA  (cytosol)
   Genes: ott:OTT_1348 or ott:OTT_1349

4. 2-oxoacid dehydrogenase family protein, EC 2.3.1.61
   Succinyl-CoA + Dihydrolipoamide-E ⇌ S-Succinyldihydrolipoamide-E + CoA  (cytosol)
   Genes: ott:OTT_0629

5. 2-oxoglutarate dehydrogenase E1 component, putative / oxoglutarate decarboxylase, putative / alpha-ketoglutaric dehydrogenase, putative, EC 1.2.4.2
   3-Carboxy-1-hydroxypropyl-ThPP + Enzyme N6-(lipoyl)lysine ⇌ TPP + S-Succinyldihydrolipoamide-E  (cytosol)
   Genes: ott:OTT_0628

6. 2-Oxoglutarate Dehydrogenase E1 Component, Putative / Oxoglutarate Decarboxylase, Putative / Alpha-Ketoglutaric Dehydrogenase, Putative, EC 1.2.4.2
   2-Oxoglutarate + TPP + H+ → 3-Carboxy-1-hydroxypropyl-ThPP + CO2  (cytosol)
   Genes: ott:OTT_0628

7. Malate Dehydrogenase (Nad), EC 1.1.1.299, 1.1.1.37
   NAD + L-Malate ⇌ NADH + Oxaloacetate + H+  (cytosol)
   Genes: ots:OTBS_1845

8. Citrate Synthase, EC 2.3.3.1, 2.3.3.16, 2.3.3.3
   Acetyl-CoA + Oxaloacetate + H2O → CoA + Citrate + H+  (cytosol)
   Genes: rbe:RBE_1325

9. Aconitate Hydratase, EC 4.2.1.3, 4.2.1.4
   Citrate ⇌ H2O + cis-Aconitate  (cytosol)
   Genes: rbt:NOVO_01260 or ptc:phytr_10840

10. Aconitate Hydratase, Cytoplasmic, Putative / Citrate Hydro-Lyase/Aconitase, Putative, EC 4.2.1.3
   cis-Aconitate + H2O ⇌ Isocitrate  (cytosol)
   Genes: rbt:NOVO_01260 or ptc:phytr_10840

11. Isocitrate:Nadp+ Oxidoreductase, EC 1.1.1.42
   NADP + Isocitrate ⇌ NADPH + H+ + Oxalosuccinate  (cytosol)
   Genes: ott:OTT_1639

12. IDH (ambiguous), EC 1.1.1.42, 4.1.1.-
   Oxalosuccinate + H+ → CO2 + 2-Oxoglutarate  (cytosol)
   Genes: ott:OTT_1639